Transport [erm, gm] in Saccharomyces cerevisiae S288C
Subsystem of The Consensus Genome-Scale Metabolic Model of Yeast (hongzhonglu/digital_cell_course), a genome-scale metabolic model of Saccharomyces cerevisiae S288C. It holds 32 reactions and 1 gene.

1. diglyceride (1-16:0, 2-16:1) transport, ER membrane-Golgi membrane (r_3789)
   diglyceride (1-16:0, 2-16:1) [endoplasmic reticulum membrane] ⇌ diglyceride (1-16:0, 2-16:1) [Golgi membrane]

2. diglyceride (1-16:1, 2-16:1) transport, ER membrane-Golgi membrane (r_3790)
   diglyceride (1-16:1, 2-16:1) [endoplasmic reticulum membrane] ⇌ diglyceride (1-16:1, 2-16:1) [Golgi membrane]

3. diglyceride (1-18:0, 2-16:1) transport, ER membrane-Golgi membrane (r_3791)
   diglyceride (1-18:0, 2-16:1) [endoplasmic reticulum membrane] ⇌ diglyceride (1-18:0, 2-16:1) [Golgi membrane]

4. diglyceride (1-18:1, 2-16:1) transport, ER membrane-Golgi membrane (r_3792)
   diglyceride (1-18:1, 2-16:1) [endoplasmic reticulum membrane] ⇌ diglyceride (1-18:1, 2-16:1) [Golgi membrane]

5. diglyceride (1-16:0, 2-18:1) transport, ER membrane-Golgi membrane (r_3793)
   diglyceride (1-16:0, 2-18:1) [endoplasmic reticulum membrane] ⇌ diglyceride (1-16:0, 2-18:1) [Golgi membrane]

6. diglyceride (1-16:1, 2-18:1) transport, ER membrane-Golgi membrane (r_3794)
   diglyceride (1-16:1, 2-18:1) [endoplasmic reticulum membrane] ⇌ diglyceride (1-16:1, 2-18:1) [Golgi membrane]

7. diglyceride (1-18:0, 2-18:1) transport, ER membrane-Golgi membrane (r_3795)
   diglyceride (1-18:0, 2-18:1) [endoplasmic reticulum membrane] ⇌ diglyceride (1-18:0, 2-18:1) [Golgi membrane]

8. diglyceride (1-18:1, 2-18:1) transport, ER membrane-Golgi membrane (r_3796)
   diglyceride (1-18:1, 2-18:1) [endoplasmic reticulum membrane] ⇌ diglyceride (1-18:1, 2-18:1) [Golgi membrane]

9. phosphatidate (1-16:0, 2-16:1) transport, ER membrane-Golgi membrane (r_3797)
   phosphatidate (1-16:0, 2-16:1) [endoplasmic reticulum membrane] ⇌ phosphatidate (1-16:0, 2-16:1) [Golgi membrane]

10. phosphatidate (1-16:1, 2-16:1) transport, ER membrane-Golgi membrane (r_3798)
   phosphatidate (1-16:1, 2-16:1) [endoplasmic reticulum membrane] ⇌ phosphatidate (1-16:1, 2-16:1) [Golgi membrane]

11. phosphatidate (1-18:0, 2-16:1) transport, ER membrane-Golgi membrane (r_3799)
   phosphatidate (1-18:0, 2-16:1) [endoplasmic reticulum membrane] ⇌ phosphatidate (1-18:0, 2-16:1) [Golgi membrane]

12. phosphatidate (1-18:1, 2-16:1) transport, ER membrane-Golgi membrane (r_3800)
   phosphatidate (1-18:1, 2-16:1) [endoplasmic reticulum membrane] ⇌ phosphatidate (1-18:1, 2-16:1) [Golgi membrane]

13. phosphatidate (1-16:0, 2-18:1) transport, ER membrane-Golgi membrane (r_3801)
   phosphatidate (1-16:0, 2-18:1) [endoplasmic reticulum membrane] ⇌ phosphatidate (1-16:0, 2-18:1) [Golgi membrane]

14. phosphatidate (1-16:1, 2-18:1) transport, ER membrane-Golgi membrane (r_3802)
   phosphatidate (1-16:1, 2-18:1) [endoplasmic reticulum membrane] ⇌ phosphatidate (1-16:1, 2-18:1) [Golgi membrane]

15. phosphatidate (1-18:0, 2-18:1) transport, ER membrane-Golgi membrane (r_3803)
   phosphatidate (1-18:0, 2-18:1) [endoplasmic reticulum membrane] ⇌ phosphatidate (1-18:0, 2-18:1) [Golgi membrane]

16. phosphatidate (1-18:1, 2-18:1) transport, ER membrane-Golgi membrane (r_3804)
   phosphatidate (1-18:1, 2-18:1) [endoplasmic reticulum membrane] ⇌ phosphatidate (1-18:1, 2-18:1) [Golgi membrane]

17. 1-phosphatidyl-1D-myo-inositol (1-16:0, 2-16:1) transport, ER membrane-Golgi membrane (r_3805)
   1-phosphatidyl-1D-myo-inositol (1-16:0, 2-16:1) [endoplasmic reticulum membrane] ⇌ 1-phosphatidyl-1D-myo-inositol (1-16:0, 2-16:1) [Golgi membrane]

18. 1-phosphatidyl-1D-myo-inositol (1-16:1, 2-16:1) transport, ER membrane-Golgi membrane (r_3806)
   1-phosphatidyl-1D-myo-inositol (1-16:1, 2-16:1) [endoplasmic reticulum membrane] ⇌ 1-phosphatidyl-1D-myo-inositol (1-16:1, 2-16:1) [Golgi membrane]

19. 1-phosphatidyl-1D-myo-inositol (1-18:0, 2-16:1) transport, ER membrane-Golgi membrane (r_3807)
   1-phosphatidyl-1D-myo-inositol (1-18:0, 2-16:1) [endoplasmic reticulum membrane] ⇌ 1-phosphatidyl-1D-myo-inositol (1-18:0, 2-16:1) [Golgi membrane]

20. 1-phosphatidyl-1D-myo-inositol (1-18:1, 2-16:1) transport, ER membrane-Golgi membrane (r_3808)
   1-phosphatidyl-1D-myo-inositol (1-18:1, 2-16:1) [endoplasmic reticulum membrane] ⇌ 1-phosphatidyl-1D-myo-inositol (1-18:1, 2-16:1) [Golgi membrane]

21. 1-phosphatidyl-1D-myo-inositol (1-16:0, 2-18:1) transport, ER membrane-Golgi membrane (r_3809)
   1-phosphatidyl-1D-myo-inositol (1-16:0, 2-18:1) [endoplasmic reticulum membrane] ⇌ 1-phosphatidyl-1D-myo-inositol (1-16:0, 2-18:1) [Golgi membrane]

22. 1-phosphatidyl-1D-myo-inositol (1-16:1, 2-18:1) transport, ER membrane-Golgi membrane (r_3810)
   1-phosphatidyl-1D-myo-inositol (1-16:1, 2-18:1) [endoplasmic reticulum membrane] ⇌ 1-phosphatidyl-1D-myo-inositol (1-16:1, 2-18:1) [Golgi membrane]

23. 1-phosphatidyl-1D-myo-inositol (1-18:0, 2-18:1) transport, ER membrane-Golgi membrane (r_3811)
   1-phosphatidyl-1D-myo-inositol (1-18:0, 2-18:1) [endoplasmic reticulum membrane] ⇌ 1-phosphatidyl-1D-myo-inositol (1-18:0, 2-18:1) [Golgi membrane]

24. 1-phosphatidyl-1D-myo-inositol (1-18:1, 2-18:1) transport, ER membrane-Golgi membrane (r_3812)
   1-phosphatidyl-1D-myo-inositol (1-18:1, 2-18:1) [endoplasmic reticulum membrane] ⇌ 1-phosphatidyl-1D-myo-inositol (1-18:1, 2-18:1) [Golgi membrane]

25. phosphatidylethanolamine (1-16:0, 2-16:1) transport, Golgi membrane-ER membrane (r_3821)
   phosphatidylethanolamine (1-16:0, 2-16:1) [Golgi membrane] ⇌ phosphatidylethanolamine (1-16:0, 2-16:1) [endoplasmic reticulum membrane]
   Genes: DRS2

26. phosphatidylethanolamine (1-16:1, 2-16:1) transport, Golgi membrane-ER membrane (r_3822)
   phosphatidylethanolamine (1-16:1, 2-16:1) [Golgi membrane] ⇌ phosphatidylethanolamine (1-16:1, 2-16:1) [endoplasmic reticulum membrane]
   Genes: DRS2

27. phosphatidylethanolamine (1-18:0, 2-16:1) transport, Golgi membrane-ER membrane (r_3823)
   phosphatidylethanolamine (1-18:0, 2-16:1) [Golgi membrane] ⇌ phosphatidylethanolamine (1-18:0, 2-16:1) [endoplasmic reticulum membrane]
   Genes: DRS2

28. phosphatidylethanolamine (1-18:1, 2-16:1) transport, Golgi membrane-ER membrane (r_3824)
   phosphatidylethanolamine (1-18:1, 2-16:1) [Golgi membrane] ⇌ phosphatidylethanolamine (1-18:1, 2-16:1) [endoplasmic reticulum membrane]
   Genes: DRS2

29. phosphatidylethanolamine (1-16:0, 2-18:1) transport, Golgi membrane-ER membrane (r_3825)
   phosphatidylethanolamine (1-16:0, 2-18:1) [Golgi membrane] ⇌ phosphatidylethanolamine (1-16:0, 2-18:1) [endoplasmic reticulum membrane]
   Genes: DRS2

30. phosphatidylethanolamine (1-16:1, 2-18:1) transport, Golgi membrane-ER membrane (r_3826)
   phosphatidylethanolamine (1-16:1, 2-18:1) [Golgi membrane] ⇌ phosphatidylethanolamine (1-16:1, 2-18:1) [endoplasmic reticulum membrane]
   Genes: DRS2

31. phosphatidylethanolamine (1-18:0, 2-18:1) transport, Golgi membrane-ER membrane (r_3827)
   phosphatidylethanolamine (1-18:0, 2-18:1) [Golgi membrane] ⇌ phosphatidylethanolamine (1-18:0, 2-18:1) [endoplasmic reticulum membrane]
   Genes: DRS2

32. phosphatidylethanolamine (1-18:1, 2-18:1) transport, Golgi membrane-ER membrane (r_3828)
   phosphatidylethanolamine (1-18:1, 2-18:1) [Golgi membrane] ⇌ phosphatidylethanolamine (1-18:1, 2-18:1) [endoplasmic reticulum membrane]
   Genes: DRS2